Fischerella-sp-NIES-3754 (paromita98/RECONSTRUCTION-OF-GENOME-SCALE-METABOLIC-MODEL): 2-deoxy-D-ribose degradation II
Organism: an organism or community that the file does not name
3 reactions and 1 gene.

1. Acetyl-CoA:acetyl-CoA C-acetyltransferase (rxn00178_c0), EC 2.3.1.16, 2.3.1.9
   2 Acetyl-CoA ⇌ CoA + Acetoacetyl-CoA  (cytosol)
   Genes: NZ_AP017305_1_1967934_1966762
   KEGG R00238; MetaNetX MNXR95194

2. butanoyl-CoA:acetyl-CoA C-butanoyltransferase (rxn00874_c0), EC 2.3.1.9, 2.3.1.16
   Acetyl-CoA + Butyryl-CoA ⇌ CoA + 3-Oxohexanoyl-CoA  (cytosol)
   KEGG R01177; MetaNetX MNXR95196

3. ATP:(R)-glycerate 2-phosphotransferase (rxn08647_c0), EC 2.7.1.165
   ATP + Glycerate → H+ + ADP + 2-Phospho-D-glycerate  (cytosol)
   KEGG R08572; MetaNetX MNXR100329